55583.0 (lanl/friendlyNets): Histidine metabolism
Organism: Dehalobacter restrictus
12 reactions and 12 genes.
The model file names no subsystems; reactions are grouped by the subsystem or pathway that their identifiers have in BiGG, VMH, KEGG or MetaCyc, so a group may be only a fragment of its pathway.

1. 5-Amino-2-oxopentanoate:2-oxoglutarate aminotransferase (rxn02320_c0), EC 2.6.1.9
   L-histidinol-phosphate + 2-Oxoglutarate ⇌ imidazole acetol-phosphate + L-Glutamate  (cytosol)
   Genes: WP_025206020.1

2. 1-(5-phospho-D-ribosyl)-ATP:diphosphate phospho-alpha-D-ribosyl-transferase (rxn00789_c0), EC 2.4.2.17
   ATP + PRPP → Phosphoribosyl-ATP + PPi + H+  (cytosol)
   Genes: WP_019226649.1 or WP_026071891.1

3. Phosphoribosyl-ATP pyrophosphohydrolase (rxn02834_c0), EC 3.6.1.31
   H2O + Phosphoribosyl-ATP → PPi + 2 H+ + Phosphoribosyl-AMP  (cytosol)
   Genes: WP_019226655.1

4. 1-(5-phospho-D-ribosyl)-AMP 1,6-hydrolase (rxn02835_c0), EC 3.5.4.19
   Phosphoribosyl-AMP + H2O ⇌ phosphoribosylformiminoaicar-phosphate  (cytosol)
   Genes: WP_019226655.1

5. N-(5'-Phospho-D-ribosylformimino)-5-amino-1- (5''-phospho-D-ribosyl)-4-imidazolecarboxamide ketol-isomerase (rxn03175_c0), EC 5.3.1.16
   H+ + phosphoribosylformiminoaicar-phosphate ⇌ phosphoribulosylformimino-AICAR-phosphate  (cytosol)
   Genes: WP_019226653.1

6. Imidazole-glycerol-3-phosphate synthase (rxn03135_c0), EC 2.4.2.-, 4.1.3.-, 4.3.2.10
   L-Glutamine + phosphoribulosylformimino-AICAR-phosphate → D-erythro-imidazol-glycerol-phosphate + AICAR + L-Glutamate + 2 H+  (cytosol)
   Genes: WP_019226654.1 or WP_025206019.1

7. D-erythro-1-(Imidazol-4-yl)glycerol 3-phosphate hydro-lyase (rxn02473_c0), EC 4.2.1.19
   D-erythro-imidazol-glycerol-phosphate → H2O + imidazole acetol-phosphate  (cytosol)
   Genes: WP_019226651.1

8. L-Histidinol-phosphate phosphohydrolase (rxn02160_c0), EC 3.1.3.15
   H2O + L-histidinol-phosphate → L-Histidinol + Phosphate  (cytosol)
   Genes: WP_019226169.1

9. L-Histidinol:NAD+ oxidoreductase (rxn02159_c0), EC 1.1.1.23
   NAD + L-Histidinol ⇌ L-Histidinal + NADH + H+  (cytosol)
   Genes: WP_019226650.1

10. L-Histidinal:NAD+ oxidoreductase (rxn00863_c0), EC 1.1.1.23
   H2O + NAD + L-Histidinal → L-Histidine + NADH + 2 H+  (cytosol)
   Genes: WP_019226650.1

11. 4-imidazolone-5-propanoate amidohydrolase (rxn01642_c0), EC 3.5.2.7
   4-Imidazolone-5-propanoate + H2O + H+ → N-Formimino-L-glutamate  (cytosol)
   Genes: WP_019224857.1

12. Imidazole acetaldehyde:NAD+ oxidoreductase (rxn02853_c0), EC 1.2.1.3
   Imidazole acetaldehyde + H2O + NAD → 4-Imidazoleacetate + NADH + 2 H+  (cytosol)
   Genes: WP_015044438.1

Genes: WP_025206020.1, WP_019226649.1, WP_026071891.1, WP_019226169.1, WP_019226650.1, WP_019226655.1, WP_019226653.1, WP_019224857.1, WP_019226654.1, WP_025206019.1, WP_015044438.1, WP_019226651.1